De Novo Triacylglycerol Biosynthesis TG(18:2(9Z,12Z)/18:3(9Z,12Z,15Z)/20:4(8Z,11Z,14Z,17Z)) (SMP0090700, PW091720)

Organism: Rattus norvegicus
Category: Metabolic
Propagated by homology from PW025235

Summary
A triglyceride (TG, triacylglycerol, TAG, or triacylglyceride) is an ester derived from glycerol and three fatty acids. Triglycerides are the main constituents of body fat in humans and other animals, as well as vegetable fat. They are also present in the blood to enable the bidirectional transference of adipose fat and blood glucose from the liver, and are a major component of human skin oils (Wikipedia). De novo biosynthesis of triglycerides is also known as the phosphatidic acid pathway, and it is mainly associated with the liver and adipose tissue. All membrane-localized enzymes are coloured dark green in the image. First, dihydroxyacetone phosphate (or glycerone phosphate) from glycolysis is used by the cytosolic enzyme glycerol-3-phosphate dehydrogenase [NAD(+)] to synthesize sn-glycerol 3-phosphate. Second, the mitochondrial outer membrane enzyme glycerol-3-phosphate acyltransferase esterifies an acyl-group to the sn-1 position of sn-glycerol 3-phosphate to form 1-acyl-sn-glycerol 3-phosphate (lysophosphatidic acid or LPA). The next three steps are localized to the endoplasmic reticulum membrane. The enzyme 1-acyl-sn-glycerol-3-phosphate acyltransferase converts LPA into phosphatidic acid (1,2-diacyl-sn-glycerol 3-phosphate) by esterifying an acyl-group to the sn-2 position of the glycerol backbone. Next, magnesium-dependent phosphatidate phosphatase catalyzes the conversion of phosphatidic acid into diacylglycerol. Last, the enzyme diacylglycerol O-acyltransferase synthesizes triacylglycerol from diacylglycerol and a fatty acyl-CoA.

Proteins
Glycerol-3-phosphate dehydrogenase [NAD(+)] (Gpd1l, D3ZAP9); Glycerol-3-phosphate acyltransferase 2, mitochondrial (Gpat2, D3ZI76); 1-acylglycerol-3-phosphate O-acyltransferase 1; Lipin 2; Diacylglycerol O-acyltransferase 1 (Dgat1, Q9ERM3)

Metabolites
Coenzyme A; DG(18:2(9Z,12Z)/18:3(9Z,12Z,15Z)/0:0); Dihydroxyacetone phosphate; Eicosatetraenoyl-CoA; Glycerol 3-phosphate; Hydrogen Ion; LPA(18:2(9Z,12Z)/0:0); Linoleoyl-CoA; NAD; NADH; PA(18:2(9Z,12Z)/18:3(9Z,12Z,15Z)); Phosphate; TG(18:2(9Z,12Z)/18:3(9Z,12Z,15Z)/20:4(8Z,11Z,14Z,17Z)); Water; alpha-Linolenoyl-CoA

Reactions and transport
1. NADH + Dihydroxyacetone phosphate + Hydrogen Ion => NAD + Glycerol 3-phosphate; catalysed by Glycerol-3-phosphate dehydrogenase [NAD(+)], cytoplasmic (Gpd1l)
2. Linoleoyl-CoA + Glycerol 3-phosphate => Coenzyme A + LPA(18:2(9Z,12Z)/0:0); catalysed by Glycerol-3-phosphate acyltransferase 2, mitochondrial (Gpat2)
3. Transport: LPA(18:2(9Z,12Z)/0:0) [Mitochondrial Outer Membrane] => LPA(18:2(9Z,12Z)/0:0) [Endoplasmic Reticulum Membrane]
4. alpha-Linolenoyl-CoA + LPA(18:2(9Z,12Z)/0:0) => Coenzyme A + PA(18:2(9Z,12Z)/18:3(9Z,12Z,15Z)); catalysed by 1-acylglycerol-3-phosphate O-acyltransferase 1
5. PA(18:2(9Z,12Z)/18:3(9Z,12Z,15Z)) + Water => DG(18:2(9Z,12Z)/18:3(9Z,12Z,15Z)/0:0) + Phosphate; catalysed by Lipin 2
6. DG(18:2(9Z,12Z)/18:3(9Z,12Z,15Z)/0:0) + Eicosatetraenoyl-CoA => Coenzyme A + TG(18:2(9Z,12Z)/18:3(9Z,12Z,15Z)/20:4(8Z,11Z,14Z,17Z)); catalysed by Diacylglycerol O-acyltransferase (Dgat1)

Linked pathways
Glycolysis via Dihydroxyacetone phosphate